# Nitrogen cycle - Cannabis sativa (hemp)
KEGG pathway csav01310
Organism: Cannabis sativa (hemp) (Eukaryotes > Plants > Eudicots > Hemp family)
Projected from a reference pathway through KEGG orthologs, so not all of it need apply to this organism.
Only part of this genome's gene assignments is listed here.
Class: Pathway map

This map is essentially the same as map00910 Nitrogen metabolism, but an emphasis here is how chemical compounds are transformed as a biogeochemical cycle and how different microorganisms are involved in specific transformation processes represented by KEGG module M numbers. They include: nitrogen fixation of converting atmospheric nitrogen to ammonia by diazotrophs, such as Rhizobium and Klebsiella, nitrification or oxidation of ammonia to nitrite and nitrate by denitrifying bacteria, such as Nitrosospira, denitrification or reduction of nitrate ultimately to molecular nitrogen by denitrifying bacteria, such as Pseudomonas, dissimilatory nitrate reduction from nitrate to ammonia by many bacteria including Enterobacteria, and annamox or anaerobic ammonium oxidation for conversion of nitrite and ammonium ion directly to molecular nitrogen by certain Planctomycetota. In the nitrogen cycle, eukaryotes are involved only in the energy-consuming assimilatory nitrate reduction. More details of organism groups responsible for each transformation step can be viewed from Taxonomy mapping.

Assimilatory nitrate reduction, nitrate => ammonia (module M00531, complete in this genome):
1. Nitrate => Nitrite. Nitrite + NAD+ + H2O <=> Nitrate + NADH + H+ (R00794, EC 1.7.1.1, 1.7.1.2). Catalysed by nitrate reductase (NAD(P)H): 115713111. Alternatively: Nitrite + NADP+ + H2O <=> Nitrate + NADPH + H+ (R00796, EC 1.7.1.2, 1.7.1.3). Catalysed by nitrate reductase (NAD(P)H): 115713111.
2. Nitrite => Ammonia. Ammonia + 2 H2O + 6 Oxidized ferredoxin <=> Nitrite + 6 Reduced ferredoxin + 6 H+ (R00790, EC 1.7.7.1). Catalysed by ferredoxin-nitrite reductase: 115702926.

Modules complete in this genome:
- Assimilatory nitrate reduction, nitrate => ammonia (M00531)
